MLST in Chlamydia pneumoniae AR39
Subsystem of Chlamydophila_pneumoniae_AR39_SEED_model (yw595/SEED), a genome-scale metabolic model of Chlamydia pneumoniae AR39. It holds 3 reactions and 2 genes.
The model file names no subsystems; reactions are grouped by the subsystem or pathway that their identifiers have in BiGG, VMH, KEGG or MetaCyc, so a group may be only a fragment of its pathway.

1. ATP:(d)GMP phosphotransferase (rxn00239), EC 2.7.4.8
   ATP + GMP <-> ADP + GDP  (cytosol)
   Genes: peg.629

2. D-Glyceraldehyde-3-phosphate ketol-isomerase (rxn00747), EC 5.3.1.1
   Glyceraldehyde3-phosphate <-> Glycerone-phosphate  (cytosol)
   Genes: peg.759

3. ATP:(d)GMP phosphotransferase (rxn01509), EC 2.7.4.8
   ATP + dGMP <-> ADP + dGDP  (cytosol)
   Genes: peg.629